Pathway: Cysteine and methionine metabolism - Campylobacter jejuni subsp. jejuni 00-2425
KEGG pathway cjei00270
Organism: Campylobacter jejuni subsp. jejuni 00-2425 (Prokaryotes > Bacteria > Campylobacterota > Campylobacter)
Genes are placed on KEGG's reference pathway by orthology. The organism may not use every step.
Class: Metabolism > Amino acid metabolism

Cysteine and methionine are sulfur-containing amino acids. Cysteine is synthesized from serine through different pathways in different organism groups. In bacteria and plants, cysteine is converted from serine (via acetylserine) by transfer of hydrogen sulfide. In animals, methionine-derived homocysteine is used as sulfur source and its condensation product with serine (cystathionine) is converted to cysteine. Cysteine is metabolized to pyruvate in multiple routes. Methionine is an essential amino acid, which animals cannot synthesize. In bacteria and plants, methionine is synthesized from aspartate. S-Adenosylmethionine (SAM), synthesized from methionine and ATP, is a methyl group donor in many important transfer reactions including DNA methylation for regulation of gene expression. SAM may also be used to regenerate methionine in the methionine salvage pathway.

[Cysteine biosynthesis, serine => cysteine (module M00021, complete in this genome)]
1) L-Serine <=> O-Acetyl-L-serine. L-Serine + Acetyl-CoA <=> O-Acetyl-L-serine + CoA (R00586, EC 2.3.1.30). Catalysed by serine O-acetyltransferase: N135_00808.
2) O-Acetyl-L-serine + Hydrogen sulfide => L-Cysteine. O-Acetyl-L-serine + Hydrogen sulfide <=> L-Cysteine + Acetate (R00897, EC 2.5.1.47). Catalysed by cysteine synthase: N135_00949.

[Methionine biosynthesis, aspartate => homoserine => methionine (module M00017, partly present)]
1) L-Aspartate => 4-Phospho-L-aspartate. ATP + L-Aspartate <=> ADP + 4-Phospho-L-aspartate (R00480, EC 2.7.2.4). Catalysed by aspartate kinase: N135_00633.
2) 4-Phospho-L-aspartate => L-Aspartate 4-semialdehyde. L-Aspartate 4-semialdehyde + Orthophosphate + NADP+ <=> 4-Phospho-L-aspartate + NADPH + H+ (R02291, EC 1.2.1.11). Catalysed by aspartate-semialdehyde dehydrogenase: N135_01059.
3) L-Aspartate 4-semialdehyde <=> L-Homoserine. L-Homoserine + NAD+ <=> L-Aspartate 4-semialdehyde + NADH + H+ (R01773, EC 1.1.1.3). Catalysed by homoserine dehydrogenase: N135_00248. Alternatively: L-Homoserine + NADP+ <=> L-Aspartate 4-semialdehyde + NADPH + H+ (R01775, EC 1.1.1.3). Catalysed by homoserine dehydrogenase: N135_00248.
4) L-Homoserine <=> O-Succinyl-L-homoserine. Succinyl-CoA + L-Homoserine <=> CoA + O-Succinyl-L-homoserine (R01777, EC 2.3.1.46). Catalysed by homoserine O-succinyltransferase/O-acetyltransferase: N135_01818.
5) O-Succinyl-L-homoserine => L-Cystathionine. Reaction R03260. No gene is listed for this step.
6) From the product of step 3: L-Homoserine => O-Phospho-L-homoserine. ATP + L-Homoserine <=> ADP + O-Phospho-L-homoserine (R01771, EC 2.7.1.39). Catalysed by homoserine kinase: N135_00134.
7) O-Phospho-L-homoserine => L-Cystathionine. Reaction R13363. No gene is listed for this step.
8) L-Cystathionine => L-Homocysteine. L-Cystathionine + H2O <=> L-Homocysteine + Ammonia + Pyruvate (R01286, EC 4.4.1.13). Catalysed by cysteine-S-conjugate beta-lyase: N135_01481.
9) L-Homocysteine => L-Methionine. 5-Methyltetrahydropteroyltri-L-glutamate + L-Homocysteine <=> Tetrahydropteroyltri-L-glutamate + L-Methionine (R04405, EC 2.1.1.14). Catalysed by 5-methyltetrahydropteroyltriglutamate--homocysteine methyltransferase: N135_01235.

[Further reactions]
  L-Methionine => S-Adenosyl-L-methionine. Orthophosphate + Diphosphate + S-Adenosyl-L-methionine <=> ATP + L-Methionine + H2O (R00177, EC 2.5.1.6). Catalysed by S-adenosylmethionine synthetase: N135_01133.
  5'-Methylthioadenosine => 5-Methylthio-D-ribose. 5'-Methylthioadenosine + H2O <=> Adenine + 5-Methylthio-D-ribose (R01401, EC 3.2.2.9). Catalysed by adenosylhomocysteine/aminodeoxyfutalosine nucleosidase: N135_00117.
  5'-Methylthioadenosine => S-Methyl-5-thio-D-ribose 1-phosphate. 5'-Methylthioadenosine + Orthophosphate <=> Adenine + S-Methyl-5-thio-D-ribose 1-phosphate (R01402, EC 2.4.2.28). Catalysed by purine-nucleoside/S-methyl-5'-thioadenosine phosphorylase / adenosine deaminase: N135_01249.
  S-Adenosyl-L-homocysteine => S-Ribosyl-L-homocysteine. S-Adenosyl-L-homocysteine + H2O <=> S-Ribosyl-L-homocysteine + Adenine (R00194, EC 3.2.2.9). Catalysed by adenosylhomocysteine/aminodeoxyfutalosine nucleosidase: N135_00117.
  S-Ribosyl-L-homocysteine => L-Homocysteine. S-Ribosyl-L-homocysteine <=> (S)-4,5-Dihydroxypentane-2,3-dione + L-Homocysteine (R01291, EC 4.4.1.21). Catalysed by S-ribosylhomocysteine lyase: N135_01232.
  Methanethiol => L-Methionine. O-Acetyl-L-homoserine + Methanethiol <=> L-Methionine + Acetate (R00651, EC 2.5.1.49). Catalysed by O-acetylhomoserine (thiol)-lyase: N135_01819.
  L-Homoserine => O-Acetyl-L-homoserine. Acetyl-CoA + L-Homoserine <=> CoA + O-Acetyl-L-homoserine (R01776, EC 2.3.1.31). Catalysed by homoserine O-succinyltransferase/O-acetyltransferase: N135_01818.
  O-Acetyl-L-homoserine => L-Homocysteine. O-Acetyl-L-homoserine + Hydrogen sulfide <=> L-Homocysteine + Acetate (R01287, EC 2.5.1.49). Catalysed by O-acetylhomoserine (thiol)-lyase: N135_01819.
  O-Acetyl-L-homoserine => L-Homocysteine. O-Acetyl-L-homoserine + Thiosulfate + Thioredoxin + H+ <=> L-Homocysteine + Sulfite + Thioredoxin disulfide + Acetate (R02026). Catalysed by O-acetylhomoserine (thiol)-lyase: N135_01819.
  2-Oxobutanoate <=> (S)-2-Aminobutanoate. (S)-2-Aminobutanoate + 2-Oxoglutarate <=> 2-Oxobutanoate + L-Glutamate (R10991, EC 2.6.1.42). Catalysed by branched-chain amino acid aminotransferase: N135_00260.
  L-Cysteine <=> Pyruvate. L-Cysteine + H2O <=> Hydrogen sulfide + Pyruvate + Ammonia (R00782, EC 4.4.1.13). Catalysed by cysteine-S-conjugate beta-lyase: N135_01481.
  3-Sulfino-L-alanine => 3-Sulfinylpyruvate. 3-Sulfino-L-alanine + 2-Oxoglutarate <=> 3-Sulfinylpyruvate + L-Glutamate (R02619, EC 2.6.1.1). Catalysed by aspartate aminotransferase: N135_00807.
  Mercaptopyruvate => 3-Mercaptolactate. 3-Mercaptolactate + NAD+ <=> Mercaptopyruvate + NADH + H+ (R03104, EC 1.1.1.27). Catalysed by L-lactate dehydrogenase: N135_01201.
  L-Cysteine <=> Mercaptopyruvate. L-Cysteine + 2-Oxoglutarate <=> Mercaptopyruvate + Glutamate (R00896, EC 2.6.1.1). Catalysed by aspartate aminotransferase: N135_00807.
  L-Cysteate <=> 3-Sulfopyruvate. L-Cysteate + 2-Oxoglutarate <=> 3-Sulfopyruvate + L-Glutamate (R02433, EC 2.6.1.1). Catalysed by aspartate aminotransferase: N135_00807.
  L-Cysteine <=> D-Cysteine (R00903, EC 5.1.1.10). Catalysed by amino-acid racemase: N135_00085.
  L-Cystine => Thiocysteine. L-Cystine + H2O <=> Pyruvate + Ammonia + Thiocysteine (R02408, EC 4.4.1.13). Catalysed by cysteine-S-conjugate beta-lyase: N135_01481.
  L-Serine => Dehydroalanine. L-Serine <=> Dehydroalanine + H2O (R00590, EC 4.3.1.17). Catalysed by L-serine dehydratase: N135_01710.
  O-Phospho-L-serine <=> 3-Phosphonooxypyruvate. O-Phospho-L-serine + 2-Oxoglutarate <=> 3-Phosphonooxypyruvate + L-Glutamate (R04173, EC 2.6.1.52). Catalysed by phosphoserine aminotransferase: N135_00372.
  3-Phosphonooxypyruvate <=> 3-Phospho-D-glycerate. 3-Phospho-D-glycerate + NAD+ <=> 3-Phosphonooxypyruvate + NADH + H+ (R01513, EC 1.1.1.95). Catalysed by D-3-phosphoglycerate dehydrogenase / 2-oxoglutarate reductase: N135_00929.
  O-Phospho-L-serine => L-Cysteine. O-Phospho-L-serine + Hydrogen sulfide <=> L-Cysteine + Orthophosphate (R07274, EC 2.5.1.47). Catalysed by cysteine synthase: N135_00949.
  (2R)-3-Sulfolactate <=> 3-Sulfopyruvate. (2R)-3-Sulfolactate + NAD+ <=> 3-Sulfopyruvate + NADH + H+ (R07136, EC 1.1.1.37). Catalysed by malate dehydrogenase: N135_00581.

[Compounds on the reference map, across all species]
S-Adenosyl-L-methionine; S-Adenosyl-L-homocysteine; Pyruvate; L-Alanine; L-Aspartate; Glutathione; Sulfate; L-Serine; L-Methionine; Sulfite; L-Cysteine; 2-Oxobutanoate; L-Homocysteine; 5'-Methylthioadenosine; 3-Phospho-D-glycerate; L-Homoserine; Hydrogen sulfide; Methanethiol; L-Aspartate 4-semialdehyde; L-Cystine; L-Cysteate; 3-Sulfino-L-alanine; D-Cysteine; Mercaptopyruvate; O-Acetyl-L-serine; O-Phospho-L-serine; O-Acetyl-L-homoserine; O-Succinyl-L-homoserine; S-Adenosylmethioninamine; 4-Methylthio-2-oxobutanoic acid; 1-Aminocyclopropane-1-carboxylate; L-Homocystine; Thiocysteine; Dehydroalanine; L-Cystathionine; (S)-2-Aminobutanoate; L-Methionine S-oxide; 4-Phospho-L-aspartate; 5-Methylthio-D-ribose; N-Formylmethionine; 3-Phosphonooxypyruvate; S-Inosyl-L-homocysteine; S-Ribosyl-L-homocysteine; S-Methyl-5-thio-D-ribose 1-phosphate; S-Methyl-5-thio-D-ribulose 1-phosphate; Nicotianamine; Aminoacyl-L-methionine; S-Glutathionyl-L-cysteine; 3-Sulfinylpyruvate; 3-Sulfopyruvate; 3-Mercaptolactate; S-Sulfo-L-cysteine; Ethylene; 3-(Methylthio)propanoate; Sulfur dioxide; 1-Deoxy-D-xylulose 5-phosphate; HSO3-; (S)-3-Sulfolactate; (2R)-3-Sulfolactate; 1,2-Dihydroxy-5-(methylthio)pent-1-en-3-one; 2,3-Diketo-5-methylthiopentyl-1-phosphate; 2-Hydroxy-3-keto-5-methylthiopentenyl-1-phosphate; N-Acyl-L-homoserine lactone; 5'-S-Methyl-5'-thioinosine; gamma-L-Glutamyl-L-2-aminobutyrate; Ophthalmate; S-Methyl-1-thio-D-xylulose 5-phosphate

[Modules complete in this genome]
  Cysteine biosynthesis, serine => cysteine (M00021)

[Related pathways]
  Glycolysis / Gluconeogenesis; Alanine, aspartate and glutamate metabolism; Glycine, serine and threonine metabolism; Valine, leucine and isoleucine biosynthesis; Taurine and hypotaurine metabolism; Glutathione metabolism; Pyruvate metabolism; Propanoate metabolism; Pantothenate and CoA biosynthesis; Terpenoid backbone biosynthesis; Sulfur metabolism
